One subsystem of Lachnobacterium_bovis_C6A12_[LacbovC6A12_FD]-draft (thh32/MiMiC2), a genome-scale metabolic model of Lachnobacterium bovis C6A12: 4 reactions and 3 genes.

1. L-methionine methanethiol-lyase (deaminating;2-oxobutanoate-forming), EC 4.4.1.11
   H2O + L-Methionine => NH3 + MTTL + 2-Oxobutyrate  (cytosol)
   Genes: scaffold00004_4222_5481 or scaffold00005_140927_142069
   KEGG R00654; MetaNetX MNXR101474

2. Selenomethionine methanethiol-lyase (deaminating), EC 4.4.1.1, 4.2.1.15
   H2O + Selenomethionine <=> NH3 + 2-Oxobutyrate + Methaneselenol  (cytosol)
   Genes: scaffold00004_4222_5481 or scaffold00005_140990_142069
   KEGG R04770; MetaNetX MNXR109104

3. L-methionine methanethiol-lyase, EC 4.4.1.11
   L-Methionine <=> MTTL + 2-Aminobut-2-enoate  (cytosol)
   Genes: scaffold00004_4222_5481 or scaffold00005_140927_142069
   KEGG R08635; MetaNetX MNXR112155

4. 2-Aminobut-2-enoate aminohydrolase (spontaneous), EC 4.4.1.1, 4.2.1.15
   H2O + 2-Aminobut-2-enoate => NH3 + 2-Oxobutyrate  (cytosol)
   Genes: scaffold00004_4222_5481 or scaffold00005_140990_142069
   KEGG R08637; MetaNetX MNXR112157

Genes: scaffold00004_4222_5481, scaffold00005_140927_142069, scaffold00005_140990_142069

Subsystem: seleno-amino acid detoxification and volatilization III